Cecum.out.p_ctg.gfa.seq.fa.len.circular.fa.009 (ParkinsonLab/ChickenGIT_modeling): odd iso-branched-chain fatty acid biosynthesis
Organism: an organism or community that the file does not name
53 reactions and 6 genes.

1. Dodecanoyl-[acyl-carrier protein]:malonyl-CoA C-acyltransferase(decarboxylating, oxoacyl- and enoyl-reducing), EC 2.3.1.85, 2.3.1.86
   H+ + NADH + (2E)-Dodecenoyl-[acp] → NAD + Dodecanoyl-ACP  (cytosol)
   Genes: Cecum_out_p_ctg_gfa_seq_fa_len_circular__1006791_1005307 or Cecum_out_p_ctg_gfa_seq_fa_len_circular__476129_475365 or Cecum_out_p_ctg_gfa_seq_fa_len_circular__481996_481331
   KEGG R04724; MetaNetX MNXR109080

2. dodecanoyl-[acyl-carrier-protein]:malonyl-[acyl-carrier-protein] C-acyltransferase (decarboxylating), EC 2.3.1.179, 2.3.1.41
   H+ + Dodecanoyl-ACP + Malonyl-acyl-carrierprotein- → CO2 + 3-oxotetradecanoyl-acp + ACP  (cytosol)
   Genes: Cecum_out_p_ctg_gfa_seq_fa_len_circular__1006791_1005307 or Cecum_out_p_ctg_gfa_seq_fa_len_circular__481304_480081 or Cecum_out_p_ctg_gfa_seq_fa_len_circular__481996_481331
   KEGG R04726; MetaNetX MNXR109082

3. Dodecanoyl-[acyl-carrier-protein] hydrolase, EC 3.1.2.21
   H2O + Dodecanoyl-ACP → H+ + ACP + ddca  (cytosol)
   Genes: Cecum_out_p_ctg_gfa_seq_fa_len_circular__592819_590597
   KEGG R04014; MetaNetX MNXR108591

4. (3R)-3-Hydroxybutanoyl-[acyl-carrier-protein] hydro-lyase, EC 4.2.1.59, 4.2.1.58, 4.2.1.60, 4.2.1.61
   (R)-3-Hydroxybutanoyl-[acyl-carrier protein] → H2O + But-2-enoyl-[acyl-carrier protein]  (cytosol)
   KEGG R04428; MetaNetX MNXR94886

5. Butyryl-[acyl-carrier protein]:malonyl-CoA C-acyltransferase(decarboxylating, oxoacyl- and enoyl-reducing), EC 2.3.1.85, 2.3.1.86
   H+ + NADH + But-2-enoyl-[acyl-carrier protein] → NAD + Butyryl-ACP  (cytosol)
   Genes: Cecum_out_p_ctg_gfa_seq_fa_len_circular__1006791_1005307 or Cecum_out_p_ctg_gfa_seq_fa_len_circular__476129_475365 or Cecum_out_p_ctg_gfa_seq_fa_len_circular__481996_481331
   KEGG R04429; MetaNetX MNXR108883

6. butyryl-[acyl-carrier protein]:malonyl-[acyl-carrier-protein] C-acyltransferase (decarboxylating), EC 2.3.1.179, 2.3.1.41
   H+ + Butyryl-ACP + Malonyl-acyl-carrierprotein- → CO2 + 3-Oxohexanoyl-[acp] + ACP  (cytosol)
   Genes: Cecum_out_p_ctg_gfa_seq_fa_len_circular__1006791_1005307 or Cecum_out_p_ctg_gfa_seq_fa_len_circular__481304_480081 or Cecum_out_p_ctg_gfa_seq_fa_len_circular__481996_481331
   KEGG R04952; MetaNetX MNXR109245

7. Butyryl-[acyl-carrier protein]:malonyl-CoA C-acyltransferase(decarboxylating, oxoacyl- and enoyl-reducing and thioester-hydrolysing), EC 1.3.1.39, 1.3.1.10
   H+ + NADPH + But-2-enoyl-[acyl-carrier protein] → NADP + Butyryl-ACP  (cytosol)
   Genes: Cecum_out_p_ctg_gfa_seq_fa_len_circular__476126_475380
   KEGG R04430; MetaNetX MNXR108884

8. 3-hydroxyacyl-[acyl-carrier-protein] dehydratase (n-C4:0), EC 4.2.1.59, 4.2.1.58, 4.2.1.60, 4.2.1.61
   (R)-3-Hydroxyacyl-[acyl-carrier protein] ⇌ H2O + But-2-enoyl-[acyl-carrier protein]  (cytosol)

9. (3R)-3-Hydroxybutanoyl-[acyl-carrier-protein] hydro-lyase, EC 2.3.1.85, 2.3.1.86
   D-3-Hydroxyhexanoyl-[acp] ⇌ H2O + (2E)-Hexenoyl-[acp]  (cytosol)
   Genes: Cecum_out_p_ctg_gfa_seq_fa_len_circular__1006791_1005307 or Cecum_out_p_ctg_gfa_seq_fa_len_circular__481996_481331
   KEGG R04954; MetaNetX MNXR94887

10. Hexanoyl-[acyl-carrier protein]:malonyl-CoA C-acyltransferase(decarboxylating, oxoacyl- and enoyl-reducing), EC 2.3.1.85, 2.3.1.86
   H+ + NADH + (2E)-Hexenoyl-[acp] → NAD + Hexanoyl-ACP  (cytosol)
   Genes: Cecum_out_p_ctg_gfa_seq_fa_len_circular__1006791_1005307 or Cecum_out_p_ctg_gfa_seq_fa_len_circular__476129_475365 or Cecum_out_p_ctg_gfa_seq_fa_len_circular__481996_481331
   KEGG R04955; MetaNetX MNXR109246

11. hexanoyl-[acyl-carrier protein]:malonyl-[acyl-carrier-protein] C-acyltransferase (decarboxylating), EC 2.3.1.179, 2.3.1.41
   H+ + Hexanoyl-ACP + Malonyl-acyl-carrierprotein- → CO2 + 3-oxooctanoyl-acp + ACP  (cytosol)
   Genes: Cecum_out_p_ctg_gfa_seq_fa_len_circular__1006791_1005307 or Cecum_out_p_ctg_gfa_seq_fa_len_circular__481304_480081 or Cecum_out_p_ctg_gfa_seq_fa_len_circular__481996_481331
   KEGG R04957; MetaNetX MNXR109248

12. Hexanoyl-[acyl-carrier protein]:oxoacyl- and enoyl-reducing and thioester-hydrolysing), EC 1.3.1.10, 1.3.1.104, 1.3.1.39
   H+ + NADPH + (2E)-Hexenoyl-[acp] → NADP + Hexanoyl-ACP  (cytosol)
   Genes: Cecum_out_p_ctg_gfa_seq_fa_len_circular__476126_475380 or Cecum_out_p_ctg_gfa_seq_fa_len_circular__481996_481331
   KEGG R04956; MetaNetX MNXR109247

13. (3R)-3-Hydroxypalmitoyl-[acyl-carrier-protein] hydro-lyase, EC 2.3.1.85, 2.3.1.86
   R-3-hydroxypalmitoyl-acyl-carrierprotein- ⇌ H2O + (2E)-Hexadecenoyl-[acp]  (cytosol)
   Genes: Cecum_out_p_ctg_gfa_seq_fa_len_circular__1006791_1005307 or Cecum_out_p_ctg_gfa_seq_fa_len_circular__481996_481331
   KEGG R04544; MetaNetX MNXR94881

14. Hexadecanoyl-[acyl-carrier protein]:malonyl-CoA C-acyltransferase(decarboxylating, oxoacyl- and enoyl-reducing), EC 2.3.1.85, 2.3.1.86
   H+ + NADH + (2E)-Hexadecenoyl-[acp] → NAD + hexadecanoyl-acp  (cytosol)
   Genes: Cecum_out_p_ctg_gfa_seq_fa_len_circular__1006791_1005307 or Cecum_out_p_ctg_gfa_seq_fa_len_circular__476129_475365 or Cecum_out_p_ctg_gfa_seq_fa_len_circular__481996_481331
   KEGG R04969; MetaNetX MNXR109258

15. Hexadecanoyl-[acyl-carrier protein:malonyl-CoA C-acyltransferase(decarboxylating, oxoacyl- and enoyl-reducing and thioester-hydrolysing), EC 1.3.1.39, 1.3.1.10
   H+ + NADPH + (2E)-Hexadecenoyl-[acp] → NADP + hexadecanoyl-acp  (cytosol)
   Genes: Cecum_out_p_ctg_gfa_seq_fa_len_circular__476126_475380 or Cecum_out_p_ctg_gfa_seq_fa_len_circular__481996_481331
   KEGG R04970; MetaNetX MNXR109259

16. trans hexadecenoyl-[acp] reductase, EC 1.3.1.9
   H+ + NADH + (2E)-Hexadecenoyl-[acp] → NAD + Palmitoyl-ACP  (cytosol)
   Genes: Cecum_out_p_ctg_gfa_seq_fa_len_circular__476129_475365

17. trans hexadecenoyl-[acp] reductase (NADPH, B-specific), EC 1.3.1.10, 1.3.1.104, 1.3.1.39
   H+ + NADPH + (2E)-Hexadecenoyl-[acp] ⇌ NADP + Palmitoyl-ACP  (cytosol)
   Genes: Cecum_out_p_ctg_gfa_seq_fa_len_circular__476126_475380

18. (3R)-3-Hydroxybutanoyl-[acyl-carrier-protein] hydro-lyase, EC 2.3.1.85, 2.3.1.86
   (R)-3-Hydroxydecanoyl-[acyl-carrier protein] ⇌ H2O + (2E)-Decenoyl-[acp]  (cytosol)
   Genes: Cecum_out_p_ctg_gfa_seq_fa_len_circular__1006791_1005307 or Cecum_out_p_ctg_gfa_seq_fa_len_circular__481996_481331
   KEGG R04535; MetaNetX MNXR94876

19. Decanoyl-[acyl-carrier protein]:malonyl-CoA C-acyltransferase(decarboxylating, oxoacyl- and enoyl-reducing), EC 2.3.1.85, 2.3.1.86
   H+ + NADH + (2E)-Decenoyl-[acp] → NAD + Decanoyl-ACP  (cytosol)
   Genes: Cecum_out_p_ctg_gfa_seq_fa_len_circular__1006791_1005307 or Cecum_out_p_ctg_gfa_seq_fa_len_circular__476129_475365 or Cecum_out_p_ctg_gfa_seq_fa_len_circular__481996_481331
   KEGG R04961; MetaNetX MNXR109252

20. Decanoyl-[acyl-carrier protein]:malonyl-[acyl-carrier-protein] C-acyltransferase (decarboxylating), EC 2.3.1.179, 2.3.1.41
   H+ + Decanoyl-ACP + Malonyl-acyl-carrierprotein- → CO2 + 3-oxododecanoyl-acp + ACP  (cytosol)
   Genes: Cecum_out_p_ctg_gfa_seq_fa_len_circular__1006791_1005307 or Cecum_out_p_ctg_gfa_seq_fa_len_circular__481304_480081 or Cecum_out_p_ctg_gfa_seq_fa_len_circular__481996_481331
   KEGG R04963; MetaNetX MNXR109254

21. fatty-acyl-ACP hydrolase, EC 3.1.2.14
   H2O + Decanoyl-ACP → H+ + ACP + Decanoate  (cytosol)
   KEGG R08158; MetaNetX MNXR111735

22. Decanoyl-[acyl-carrier protein]:malonyl-CoA C-acyltransferase(decarboxylating, oxoacyl- and enoyl-reducing and thioester-hydrolysing), EC 1.3.1.39, 1.3.1.10
   H+ + NADPH + (2E)-Decenoyl-[acp] → NADP + Decanoyl-ACP  (cytosol)
   Genes: Cecum_out_p_ctg_gfa_seq_fa_len_circular__476126_475380 or Cecum_out_p_ctg_gfa_seq_fa_len_circular__481996_481331
   KEGG R04962; MetaNetX MNXR109253

23. (3R)-3-Hydroxybutanoyl-[acyl-carrier-protein] hydro-lyase, EC 2.3.1.85, 2.3.1.86
   (R)-3-Hydroxyoctanoyl-[acyl-carrier protein] → H2O + (2E)-Octenoyl-[acp]  (cytosol)
   Genes: Cecum_out_p_ctg_gfa_seq_fa_len_circular__1006791_1005307 or Cecum_out_p_ctg_gfa_seq_fa_len_circular__481996_481331
   KEGG R04537; MetaNetX MNXR94888

24. Octanoyl-[acyl-carrier protein]:malonyl-CoA C-acyltransferase(decarboxylating, oxoacyl- and enoyl-reducing), EC 2.3.1.85, 2.3.1.86
   H+ + NADH + (2E)-Octenoyl-[acp] → NAD + Octanoyl-ACP  (cytosol)
   Genes: Cecum_out_p_ctg_gfa_seq_fa_len_circular__1006791_1005307 or Cecum_out_p_ctg_gfa_seq_fa_len_circular__476129_475365 or Cecum_out_p_ctg_gfa_seq_fa_len_circular__481996_481331
   KEGG R04958; MetaNetX MNXR109249

25. Octanoyl-[acyl-carrier protein]:malonyl-[acyl-carrier-protein] C-acyltransferase (decarboxylating), EC 2.3.1.179, 2.3.1.41
   H+ + Octanoyl-ACP + Malonyl-acyl-carrierprotein- → CO2 + 3-oxodecanoyl-acp + ACP  (cytosol)
   Genes: Cecum_out_p_ctg_gfa_seq_fa_len_circular__1006791_1005307 or Cecum_out_p_ctg_gfa_seq_fa_len_circular__481304_480081 or Cecum_out_p_ctg_gfa_seq_fa_len_circular__481996_481331
   KEGG R04960; MetaNetX MNXR109251

26. fatty-acyl-ACP hydrolase, EC 3.1.2.14
   H2O + Octanoyl-ACP → H+ + ACP + octanoate  (cytosol)
   KEGG R08157; MetaNetX MNXR111734

27. Octanoyl-[acyl-carrier protein]:malonyl-CoA C-acyltransferase(decarboxylating, oxoacyl- and enoyl-reducing and thioester-hydrolysing), EC 1.3.1.10, 1.3.1.104, 1.3.1.39
   H+ + NADPH + (2E)-Octenoyl-[acp] → NADP + Octanoyl-ACP  (cytosol)
   Genes: Cecum_out_p_ctg_gfa_seq_fa_len_circular__476126_475380 or Cecum_out_p_ctg_gfa_seq_fa_len_circular__481996_481331
   KEGG R04959; MetaNetX MNXR109250

28. (3R)-3-Hydroxypalmitoyl-[acyl-carrier-protein] hydro-lyase, EC 2.3.1.85, 2.3.1.86
   HMA ⇌ H2O + (2E)-Tetradecenoyl-[acp]  (cytosol)
   Genes: Cecum_out_p_ctg_gfa_seq_fa_len_circular__1006791_1005307 or Cecum_out_p_ctg_gfa_seq_fa_len_circular__481996_481331
   KEGG R04568; MetaNetX MNXR94879

29. Tetradecanoyl-[acyl-carrier protein]:malonyl-CoA C-acyltransferase(decarboxylating, oxoacyl- and enoyl-reducing), EC 2.3.1.85, 2.3.1.86
   H+ + NADH + (2E)-Tetradecenoyl-[acp] → NAD + Myristoyl-ACP  (cytosol)
   Genes: Cecum_out_p_ctg_gfa_seq_fa_len_circular__1006791_1005307 or Cecum_out_p_ctg_gfa_seq_fa_len_circular__476129_475365 or Cecum_out_p_ctg_gfa_seq_fa_len_circular__481996_481331
   KEGG R04966; MetaNetX MNXR109255

30. Tetradecanoyl-[acyl-carrier protein]:malonyl-[acyl-carrier-protein] C-acyltransferase (decarboxylating), EC 2.3.1.179, 2.3.1.41
   H+ + Myristoyl-ACP + Malonyl-acyl-carrierprotein- → CO2 + 3-oxohexadecanoyl-acp + ACP  (cytosol)
   Genes: Cecum_out_p_ctg_gfa_seq_fa_len_circular__1006791_1005307 or Cecum_out_p_ctg_gfa_seq_fa_len_circular__481304_480081 or Cecum_out_p_ctg_gfa_seq_fa_len_circular__481996_481331
   KEGG R04968; MetaNetX MNXR109257

31. fatty-acyl-ACP hydrolase, EC 3.1.2.14
   H2O + Myristoyl-ACP → H+ + ACP + Myristic acid  (cytosol)
   KEGG R08159; MetaNetX MNXR111736

32. Tetradecanoyl-[acyl-carrier protein]:malonyl-CoA C-acyltransferase(decarboxylating, oxoacyl- and enoyl-reducing and thioester-hydrolysing), EC 1.3.1.39, 1.3.1.10
   H+ + NADPH + (2E)-Tetradecenoyl-[acp] → NADP + Myristoyl-ACP  (cytosol)
   Genes: Cecum_out_p_ctg_gfa_seq_fa_len_circular__476126_475380 or Cecum_out_p_ctg_gfa_seq_fa_len_circular__481996_481331
   KEGG R04967; MetaNetX MNXR109256

33. Acyl-[acyl-carrier-protein]:malonyl-[acyl-carrier-protein] C-acyltransferase (decarboxylating), EC 2.3.1.179, 2.3.1.41
   H+ + Malonyl-acyl-carrierprotein- + Acetyl-ACP → CO2 + Acetoacetyl-ACP + ACP  (cytosol)
   Genes: Cecum_out_p_ctg_gfa_seq_fa_len_circular__1006791_1005307 or Cecum_out_p_ctg_gfa_seq_fa_len_circular__481304_480081 or Cecum_out_p_ctg_gfa_seq_fa_len_circular__481996_481331
   KEGG R04355; MetaNetX MNXR100912

34. Dodecanoyl-[acyl-carrier protein]: malonyl-CoA C-acyltransferase(decarboxylating, oxoacyl- and enoyl-reducing and thioester-hydrolysing), EC 1.3.1.10, 1.3.1.104, 1.3.1.39
   H+ + NADPH + (2E)-Dodecenoyl-[acp] → NADP + Dodecanoyl-ACP  (cytosol)
   Genes: Cecum_out_p_ctg_gfa_seq_fa_len_circular__476126_475380 or Cecum_out_p_ctg_gfa_seq_fa_len_circular__481996_481331
   KEGG R04725; MetaNetX MNXR109081

35. acyl-[acyl-carrier-protein]:NAD+ oxidoreductase, EC 1.3.1.9
   H+ + NADH + trans-2,3-Dehydroacyl-[acyl-carrier protein] → NAD + Acyl-[acyl-carrier protein]  (cytosol)
   Genes: Cecum_out_p_ctg_gfa_seq_fa_len_circular__476129_475365
   KEGG R01403; MetaNetX MNXR106970

36. Acyl-[acyl-carrier protein]:NADP+ oxidoreductase (A-specific), EC 1.3.1.10, 1.3.1.104, 1.3.1.39
   H+ + NADPH + trans-2,3-Dehydroacyl-[acyl-carrier protein] → NADP + Acyl-[acyl-carrier protein]  (cytosol)
   Genes: Cecum_out_p_ctg_gfa_seq_fa_len_circular__476126_475380
   KEGG R01404; MetaNetX MNXR106971

37. (3R)-3-Hydroxypalmitoyl-[acyl-carrier protein] hydro-lyase, EC 4.2.1.59, 4.2.1.58, 4.2.1.60, 4.2.1.61
   R-3-hydroxypalmitoyl-acyl-carrierprotein- ⇌ H2O + 2-Hexadecenoyl-[acyl-carrier protein]  (cytosol)

38. rxn07579, EC 1.3.1.9
   H+ + NADH + (2E)-Octadecenoyl-[acp] → NAD + Stearoyl-[acyl-carrier protein]  (cytosol)
   Genes: Cecum_out_p_ctg_gfa_seq_fa_len_circular__476129_475365
   KEGG R07765; MetaNetX MNXR111353

39. RXN-9548, EC 3.1.2.14
   H2O + Stearoyl-[acyl-carrier protein] → H+ + ACP + ocdca  (cytosol)

40. 3-hydroxyacyl-[acyl-carrier-protein] dehydratase (n-C12:1), EC 4.2.1.59, 4.2.1.58, 4.2.1.60, 4.2.1.61
   (R)-3-hydroxy-cis-dodec-5-enoyl-[acyl-carrier protein] → H2O + trans-3-cis-5-dodecenoyl-[acyl-carrier protein]  (cytosol)

41. enoyl-[acyl-carrier-protein] reductase (NADH) (n-C12:1), EC 1.3.1.9
   H+ + NADH + trans-3-cis-5-dodecenoyl-[acyl-carrier protein] ⇌ NAD + cis-dodec-5-enoyl-[acyl-carrier protein]  (cytosol)
   Genes: Cecum_out_p_ctg_gfa_seq_fa_len_circular__476129_475365

42. enoyl-[acyl-carrier-protein] reductase (NADPH) (n-C12:1), EC 1.3.1.39, 1.3.1.10
   H+ + NADPH + trans-3-cis-5-dodecenoyl-[acyl-carrier protein] ⇌ NADP + cis-dodec-5-enoyl-[acyl-carrier protein]  (cytosol)
   Genes: Cecum_out_p_ctg_gfa_seq_fa_len_circular__476126_475380

43. 3-hydroxyacyl-[acyl-carrier-protein] dehydratase (n-C14:1), EC 4.2.1.59, 4.2.1.58, 4.2.1.60, 4.2.1.61
   (R)-3-hydroxy-cis-myristol-7-eoyl-[acyl-carrier protein] → H2O + trans-3-cis-7-myristoleoyl-[acyl-carrier protein]  (cytosol)

44. enoyl-[acyl-carrier-protein] reductase (NADH) (n-C14:1), EC 1.3.1.9
   H+ + NADH + trans-3-cis-7-myristoleoyl-[acyl-carrier protein] ⇌ NAD + Tetradecenoyl-ACP  (cytosol)
   Genes: Cecum_out_p_ctg_gfa_seq_fa_len_circular__476129_475365

45. enoyl-[acyl-carrier-protein] reductase (NADPH) (n-C14:1), EC 1.3.1.39, 1.3.1.10
   H+ + NADPH + trans-3-cis-7-myristoleoyl-[acyl-carrier protein] ⇌ NADP + Tetradecenoyl-ACP  (cytosol)
   Genes: Cecum_out_p_ctg_gfa_seq_fa_len_circular__476126_475380

46. 3-hydroxyacyl-[acyl-carrier-protein] dehydratase (n-C16:1), EC 4.2.1.59, 4.2.1.58, 4.2.1.60, 4.2.1.61
   (R)-3-hydroxy-cis-palm-9-eoyl-[acyl-carrier protein] → H2O + trans-3-cis-9-palmitoleoyl-[acyl-carrier protein]  (cytosol)

47. enoyl-[acyl-carrier-protein] reductase (NADH) (n-C16:1), EC 1.3.1.9
   H+ + NADH + trans-3-cis-9-palmitoleoyl-[acyl-carrier protein] ⇌ NAD + Hexadecenoyl-ACP  (cytosol)
   Genes: Cecum_out_p_ctg_gfa_seq_fa_len_circular__476129_475365

48. enoyl-[acyl-carrier-protein] reductase (NADPH) (n-C16:1), EC 1.3.1.39, 1.3.1.10
   H+ + NADPH + trans-3-cis-9-palmitoleoyl-[acyl-carrier protein] ⇌ NADP + Hexadecenoyl-ACP  (cytosol)
   Genes: Cecum_out_p_ctg_gfa_seq_fa_len_circular__476126_475380

49. 3-hydroxyacyl-[acyl-carrier-protein] dehydratase (n-C18:0), EC 4.2.1.59, 4.2.1.58, 4.2.1.60, 4.2.1.61
   R-3-Hydroxyoctadecanoyl-acyl-carrierprotein- → H2O + trans-octadec-2-enoyl-[acyl-carrier protein]  (cytosol)
   KEGG R07764; MetaNetX MNXR94883

50. 3-hydroxyacyl-[acyl-carrier-protein] dehydratase (n-C18:1), EC 4.2.1.59, 4.2.1.58, 4.2.1.60, 4.2.1.61
   (R)-3-hydroxy-cis-vacc-11-enoyl-[acyl-carrier protein] → H2O + trans-3-cis-11-vacceoyl-[acyl-carrier protein]  (cytosol)

51. enoyl-[acyl-carrier-protein] reductase (NADH) (n-C18:1), EC 1.3.1.9
   H+ + NADH + trans-3-cis-11-vacceoyl-[acyl-carrier protein] ⇌ NAD + Octadecenoyl-ACP  (cytosol)
   Genes: Cecum_out_p_ctg_gfa_seq_fa_len_circular__476129_475365

52. enoyl-[acyl-carrier-protein] reductase (NADPH) (n-C18:1), EC 1.3.1.39, 1.3.1.10
   H+ + NADPH + trans-3-cis-11-vacceoyl-[acyl-carrier protein] ⇌ NADP + Octadecenoyl-ACP  (cytosol)
   Genes: Cecum_out_p_ctg_gfa_seq_fa_len_circular__476126_475380

53. fatty-acyl-ACP hydrolase, EC 3.1.2.14
   H2O + Octadecanoyl-ACP → H+ + ACP + ocdca  (cytosol)